Riboflavin metabolism in Clostridium sp. CAG:127
Subsystem of 1262774.0 (lanl/friendlyNets), a genome-scale metabolic model of Clostridium sp. CAG:127. It holds 10 reactions and 5 genes.
The model file names no subsystems; reactions are grouped by the subsystem or pathway that their identifiers have in BiGG, VMH, KEGG or MetaCyc, so a group may be only a fragment of its pathway.

- D-Ribulose5-phosphate => Formate + 3-4-dihydroxy-2-butanone4-phosphate + H+ in the cytosol. D-ribulose 5-phosphate formate-lyase (L-3,4-dihydroxybutan-2-one 4-phosphate-forming) (EC 4.1.99.12), encoded by CCZ09256.1.
- 4--1-D-Ribitylamino-5-aminouracil + 3-4-dihydroxy-2-butanone4-phosphate => 6-7-Dimethyl-8--1-D-ribityllumazine + 2 H2O + Phosphate + H+ in the cytosol. 5-amino-6-(D-ribitylamino)uracil butanedionetransferase (EC 2.5.1.78), encoded by CCZ09254.1.
- H+ + 2 6-7-Dimethyl-8--1-D-ribityllumazine => Riboflavin + 4--1-D-Ribitylamino-5-aminouracil in the cytosol. 6,7-Dimethyl-8-(1-D-ribityl)lumazine:6,7-dimethyl-8-(1-D-ribityl)lumazine 2,3-butanediyltransferase (EC 2.5.1.9), encoded by CCZ09258.1.
- Riboflavin + ATP => FMN + ADP + H+ in the cytosol. ATP:riboflavin 5'-phosphotransferase (EC 2.7.1.26), encoded by CCZ08677.1.
- ATP + FMN => PPi + FAD in the cytosol. ATP:FMN adenylyltransferase (EC 2.7.7.2), encoded by CCZ08677.1.
- 3 H2O + GTP => 2,5-Diamino-6-(5'-phosphoribosylamino)-4-pyrimidineone + PPi + Formate + 3 H+ in the cytosol. GTP 7,8-8,9-dihydrolase (diphosphate-forming) (EC 3.5.4.25), encoded by CCZ09256.1.
- H2O + H+ + 2,5-Diamino-6-(5'-phosphoribosylamino)-4-pyrimidineone => 5-Amino-6--5-phosphoribosylaminouracil + NH3 in the cytosol. 2,5-Diamino-6-hydroxy-4-(5-phosphoribosylamino)-pyrimidine 2-aminohydrolase (EC 3.5.4.26), encoded by CCZ09260.1.
- 5-Amino-6--5-phosphoribitylaminouracil + NADP <=> NADPH + H+ + 5-Amino-6--5-phosphoribosylaminouracil in the cytosol. 5-amino-6-(5-phosphoribitylamino)uracil:NADP+ 1'-oxidoreductase (EC 1.1.1.193), encoded by CCZ09260.1.
- NADH + H+ + 2,5-Diamino-6-(5'-phosphoribosylamino)-4-pyrimidineone => NAD + 2,5-diamino-6-ribitylamino-4(3H)-pyrimidinone 5'-phosphate in the cytosol. 2,5-diamino-6-(5-phospho-D-ribitylamino)pyrimidin-4(3H)-one:NAD+ 1'-oxidoreductase (EC 1.1.1.302), no gene assigned.
- 2,5-diamino-6-ribitylamino-4(3H)-pyrimidinone 5'-phosphate + H2O + H+ => NH3 + 5-Amino-6--5-phosphoribitylaminouracil in the cytosol. 2,5-diamino-6-ribitylamino-4(3H)-pyrimidinone 5'-phosphate deaminase (EC 3.5.4.-), encoded by CCZ09260.1.

Genes: CCZ09256.1, CCZ08677.1, CCZ09254.1, CCZ09258.1, CCZ09260.1